A KEGG organism pathway
Organism: Eleginops maclovinus (Patagonian blennie) (Eukaryotes > Animals > Fishes > other Teleostei)
Derived from the reference map by orthology, which does not show that the pathway is active here.

## Reaction sequence 1
1) Glycerone phosphate <=> D-Glyceraldehyde 3-phosphate. D-Glyceraldehyde 3-phosphate <=> Glycerone phosphate (R01015, EC 5.3.1.1). Catalysed by triosephosphate isomerase (TIM): tpi1b (134861292), 134874513.
2) D-Glyceraldehyde 3-phosphate <=> 3-Phospho-D-glyceroyl phosphate. D-Glyceraldehyde 3-phosphate + Orthophosphate + NAD+ <=> 3-Phospho-D-glyceroyl phosphate + NADH + H+ (R01061, EC 1.2.1.12). Catalysed by glyceraldehyde 3-phosphate dehydrogenase (phosphorylating): gapdh (134861282), 134875113.
3) 3-Phospho-D-glyceroyl phosphate <=> 3-Phospho-D-glycerate. ATP + 3-Phospho-D-glycerate <=> ADP + 3-Phospho-D-glyceroyl phosphate (R01512, EC 2.7.2.3). Catalysed by phosphoglycerate kinase: pgk1 (134872456).
4) 3-Phospho-D-glycerate <=> 2-Phospho-D-glycerate. 2-Phospho-D-glycerate <=> 3-Phospho-D-glycerate (R01518, EC 5.4.2.11). Catalysed by 2,3-bisphosphoglycerate-dependent phosphoglycerate mutase: 134859078, pgam1b (134864354), pgam2 (134868373).
5) 2-Phospho-D-glycerate <=> Phosphoenolpyruvate. 2-Phospho-D-glycerate <=> Phosphoenolpyruvate + H2O (R00658, EC 4.2.1.11). Catalysed by enolase 1/2/3: 134861270, eno1a (134863461), eno2 (134875408), eno3 (134875754), eno1b (134883352); enolase 4: eno4 (134859163).
6) Phosphoenolpyruvate => Pyruvate. ATP + Pyruvate <=> ADP + Phosphoenolpyruvate (R00200, EC 2.7.1.40). Catalysed by pyruvate kinase: pklr (134861594), pkma (134863259), 134882222.

## Reaction sequence 2
1) Ammonia => Carbamoyl phosphate. 2 ATP + Ammonia + CO2 + H2O <=> 2 ADP + Orthophosphate + Carbamoyl phosphate (R00149, EC 6.3.4.16). Catalysed by carbamoyl-phosphate synthase (ammonia): cps1 (134867667).
2) Carbamoyl phosphate + L-Ornithine => L-Citrulline. Carbamoyl phosphate + L-Ornithine <=> Orthophosphate + L-Citrulline (R01398, EC 2.1.3.3). Catalysed by ornithine carbamoyltransferase: otc (134866867).
3) L-Citrulline + L-Aspartate => N-(L-Arginino)succinate. ATP + L-Citrulline + L-Aspartate <=> AMP + Diphosphate + N-(L-Arginino)succinate (R01954, EC 6.3.4.5). Catalysed by argininosuccinate synthase: ass1 (134868962).
4) N-(L-Arginino)succinate => L-Arginine + Fumarate. N-(L-Arginino)succinate <=> Fumarate + L-Arginine (R01086, EC 4.3.2.1). Catalysed by argininosuccinate lyase: asl (134871899).
5) L-Arginine => L-Ornithine + Urea. L-Arginine + H2O <=> L-Ornithine + Urea (R00551, EC 3.5.3.1). Catalysed by arginase: arg1 (134870887), arg2 (134881052).

## Reaction sequence 3
1) D-Fructose 6-phosphate + D-Glyceraldehyde 3-phosphate <=> D-Erythrose 4-phosphate + D-Xylulose 5-phosphate (R01067, EC 2.2.1.1). Catalysed by transketolase: tktb (134864699), 134867188, 134883326.
2) D-Erythrose 4-phosphate + D-Fructose 6-phosphate <=> Sedoheptulose 7-phosphate + D-Glyceraldehyde 3-phosphate. Sedoheptulose 7-phosphate + D-Glyceraldehyde 3-phosphate <=> D-Erythrose 4-phosphate + D-Fructose 6-phosphate (R08575, EC 2.2.1.2). Catalysed by transaldolase: taldo1 (134862943).
3) Sedoheptulose 7-phosphate + D-Glyceraldehyde 3-phosphate <=> D-Ribose 5-phosphate + D-Xylulose 5-phosphate (R01641, EC 2.2.1.1). Catalysed by transketolase: tktb, 134867188, 134883326.
4) D-Xylulose 5-phosphate <=> D-Ribulose 5-phosphate. D-Ribulose 5-phosphate <=> D-Xylulose 5-phosphate (R01529, EC 5.1.3.1). Catalysed by ribulose-phosphate 3-epimerase: rpe (134866866).
5) D-Ribulose 5-phosphate <=> D-Ribose 5-phosphate. D-Ribose 5-phosphate <=> D-Ribulose 5-phosphate (R01056, EC 5.3.1.6). Catalysed by ribose 5-phosphate isomerase A: rpia (134881541).

## Reaction sequence 4
1) Oxaloacetate + Acetyl-CoA => Citrate. Citrate + CoA <=> Acetyl-CoA + H2O + Oxaloacetate (R00351, EC 2.3.3.1). Catalysed by citrate synthase: cs (134876890).
2) Citrate => Isocitrate. Citrate <=> cis-Aconitate + H2O (R01325, EC 4.2.1.3). Catalysed by aconitate hydratase: aco2 (134870764), aco1 (134875814), 134877823. Then: Isocitrate <=> cis-Aconitate + H2O (R01900, EC 4.2.1.3). Catalysed by aconitate hydratase: aco2, aco1, 134877823. Alternatively: Citrate <=> Isocitrate (R01324, EC 4.2.1.3). Catalysed by aconitate hydratase: aco2, aco1, 134877823.
3) Isocitrate => 2-Oxoglutarate. Isocitrate + NADP+ <=> Oxalosuccinate + NADPH + H+ (R01899, EC 1.1.1.42). Catalysed by isocitrate dehydrogenase: 134863196, idh1 (134867724), idh2 (134876949). Then: Oxalosuccinate <=> 2-Oxoglutarate + CO2 (R00268, EC 1.1.1.42). Catalysed by isocitrate dehydrogenase: 134863196, idh1, idh2. Alternatively: Isocitrate + NADP+ <=> 2-Oxoglutarate + CO2 + NADPH + H+ (R00267, EC 1.1.1.42). Catalysed by isocitrate dehydrogenase: 134863196, idh1, idh2. Alternatively: Isocitrate + NAD+ <=> 2-Oxoglutarate + CO2 + NADH + H+ (R00709, EC 1.1.1.41). Catalysed by isocitrate dehydrogenase (NAD+): 134862746, 134863635, idh3g (134869727), idh3a (134876591), idh3b (134883194).

## Reaction sequence 5
1) 3-Phospho-D-glycerate <=> 3-Phosphonooxypyruvate. 3-Phospho-D-glycerate + NAD+ <=> 3-Phosphonooxypyruvate + NADH + H+ (R01513, EC 1.1.1.95). Catalysed by D-3-phosphoglycerate dehydrogenase / 2-oxoglutarate reductase: phgdh (134867214).
2) 3-Phosphonooxypyruvate <=> O-Phospho-L-serine. O-Phospho-L-serine + 2-Oxoglutarate <=> 3-Phosphonooxypyruvate + L-Glutamate (R04173, EC 2.6.1.52). Catalysed by phosphoserine aminotransferase: psat1 (134873888).
3) O-Phospho-L-serine => L-Serine. O-Phospho-L-serine + H2O <=> L-Serine + Orthophosphate (R00582, EC 3.1.3.3). Catalysed by phosphoserine phosphatase: psph (134880222).

## Reaction sequence 6
1) L-Glutamate => L-Glutamyl 5-phosphate. ATP + L-Glutamate <=> ADP + L-Glutamyl 5-phosphate (R00239, EC 2.7.2.11). Catalysed by delta-1-pyrroline-5-carboxylate synthetase: 134858789, aldh18a1 (134870628).
2) L-Glutamyl 5-phosphate => L-Glutamate 5-semialdehyde. L-Glutamate 5-semialdehyde + Orthophosphate + NADP+ <=> L-Glutamyl 5-phosphate + NADPH + H+ (R03313, EC 1.2.1.41). Catalysed by delta-1-pyrroline-5-carboxylate synthetase: 134858789, aldh18a1.
3) L-Glutamate 5-semialdehyde => (S)-1-Pyrroline-5-carboxylate. L-Glutamate 5-semialdehyde <=> (S)-1-Pyrroline-5-carboxylate + H2O (R03314). Non-enzymatic.
4) (S)-1-Pyrroline-5-carboxylate => L-Proline. L-Proline + NADP+ <=> (S)-1-Pyrroline-5-carboxylate + NADPH + H+ (R01251, EC 1.5.1.2). Catalysed by pyrroline-5-carboxylate reductase: 134865095, pycr3 (134869180), pycr1a (134878137).

## Reaction sequence 7
1) L-Serine + L-Homocysteine => L-Cystathionine. L-Serine + L-Homocysteine <=> L-Cystathionine + H2O (R01290, EC 4.2.1.22). Catalysed by cystathionine beta-synthase: cbsa (134861130), cbsb (134867496).
2) L-Cystathionine => L-Cysteine. L-Cystathionine + H2O <=> L-Cysteine + Ammonia + 2-Oxobutanoate (R01001, EC 4.4.1.1). Catalysed by cystathionine gamma-lyase: 134869280.

## Further reactions
3-Methyl-2-oxobutanoic acid <=> L-Valine. L-Valine + 2-Oxoglutarate <=> 3-Methyl-2-oxobutanoic acid + L-Glutamate (R01214, EC 2.6.1.42). Catalysed by branched-chain amino acid aminotransferase: bcat2 (134878220).
(S)-3-Methyl-2-oxopentanoic acid <=> L-Isoleucine. L-Isoleucine + 2-Oxoglutarate <=> (S)-3-Methyl-2-oxopentanoic acid + L-Glutamate (R02199, EC 2.6.1.42). Catalysed by branched-chain amino acid aminotransferase: bcat2.
L-Homocysteine => L-Methionine. 5-Methyltetrahydrofolate + L-Homocysteine <=> Tetrahydrofolate + L-Methionine (R00946, EC 2.1.1.13). Catalysed by 5-methyltetrahydrofolate--homocysteine methyltransferase: mtr (134871372).
L-Glutamate => N-Acetyl-L-glutamate. Acetyl-CoA + L-Glutamate <=> CoA + N-Acetyl-L-glutamate (R00259, EC 2.3.1.1). Catalysed by N-acetylglutamate synthase: nags (134877514).
L-Threonine => 2-Oxobutanoate. L-Threonine <=> 2-Oxobutanoate + Ammonia (R00996, EC 4.3.1.19). Catalysed by threonine dehydratase: 134858391; L-serine/L-threonine ammonia-lyase: 134873360, sdsl (134881560).
L-Methionine => S-Adenosyl-L-methionine. Orthophosphate + Diphosphate + S-Adenosyl-L-methionine <=> ATP + L-Methionine + H2O (R00177, EC 2.5.1.6). Catalysed by S-adenosylmethionine synthetase: mat1a (134858533), mat2al (134868056), mat2aa (134868184), 134870909, mat2b (134872655), mat2ab (134873508).
N-Acetylornithine => L-Ornithine. N-Acetylornithine + H2O <=> Acetate + L-Ornithine (R00669, EC 3.5.1.14). Catalysed by aminoacylase: 134883458.
D-Fructose 6-phosphate <=> D-Fructose 1,6-bisphosphate. ATP + D-Fructose 6-phosphate <=> ADP + D-Fructose 1,6-bisphosphate (R00756, EC 2.7.1.11). Catalysed by 6-phosphofructokinase 1: 134865920, pfkma (134866226), pfkla (134867302), pfkmb (134883413), pfkpa (134883933).
D-Fructose 1,6-bisphosphate <=> D-Glyceraldehyde 3-phosphate. D-Fructose 1,6-bisphosphate <=> Glycerone phosphate + D-Glyceraldehyde 3-phosphate (R01068, EC 4.1.2.13). Catalysed by fructose-bisphosphate aldolase, class I: aldob (134859583), aldoab (134871213), aldocb (134871988), aldoca (134880072).
Phenylpyruvate => L-Phenylalanine. L-Phenylalanine + 2-Oxoglutarate <=> Phenylpyruvate + L-Glutamate (R00694, EC 2.6.1.1). Catalysed by aspartate aminotransferase, cytoplasmic: got1 (134859265), 134864573, got1l1 (134873076); aspartate aminotransferase, mitochondrial: got2b (134863178).
3-(4-Hydroxyphenyl)pyruvate => L-Tyrosine. L-Tyrosine + 2-Oxoglutarate <=> 3-(4-Hydroxyphenyl)pyruvate + L-Glutamate (R00734, EC 2.6.1.1). Catalysed by aspartate aminotransferase, cytoplasmic: got1, 134864573, got1l1; aspartate aminotransferase, mitochondrial: got2b.
D-Ribose 5-phosphate => 5-Phospho-alpha-D-ribose 1-diphosphate. ATP + D-Ribose 5-phosphate <=> AMP + 5-Phospho-alpha-D-ribose 1-diphosphate (R01049, EC 2.7.6.1). Catalysed by ribose-phosphate pyrophosphokinase: prps1b (134860300), 134860961.
L-Histidinol phosphate => L-Histidinol. L-Histidinol phosphate + H2O <=> L-Histidinol + Orthophosphate (R03013, EC 3.1.3.15). Catalysed by histidinol-phosphatase: 134881380.
Pyruvate => Oxaloacetate. ATP + Pyruvate + HCO3- <=> ADP + Orthophosphate + Oxaloacetate (R00344, EC 6.4.1.1). Catalysed by pyruvate carboxylase: pcxb (134875910).
L-Aspartate <=> Oxaloacetate. L-Aspartate + 2-Oxoglutarate <=> Oxaloacetate + L-Glutamate (R00355, EC 2.6.1.1). Catalysed by aspartate aminotransferase, cytoplasmic: got1, 134864573, got1l1; aspartate aminotransferase, mitochondrial: got2b.
L-Aspartate => L-Asparagine. ATP + L-Aspartate + L-Glutamine + H2O <=> AMP + Diphosphate + L-Asparagine + L-Glutamate (R00578, EC 6.3.5.4). Catalysed by asparagine synthase (glutamine-hydrolysing): asns (134875471).
L-Glutamate => L-Glutamine. ATP + L-Glutamate + Ammonia <=> ADP + Orthophosphate + L-Glutamine (R00253, EC 6.3.1.2). Catalysed by glutamine synthetase: glula (134865981), 134868986, glulb (134869941).
L-Threonine <=> Glycine. L-Threonine <=> Glycine + Acetaldehyde (R00751, EC 4.1.2.48). Catalysed by threonine aldolase: tha1 (134870474).
Glycine <=> L-Serine. 5,10-Methylenetetrahydrofolate + Glycine + H2O <=> Tetrahydrofolate + L-Serine (R00945, EC 2.1.2.1). Catalysed by glycine hydroxymethyltransferase: 134869488, shmt1 (134877646), shmt2 (134882924).
L-Serine => Pyruvate. L-Serine <=> Pyruvate + Ammonia (R00220, EC 4.3.1.17, 4.3.1.19). Catalysed by threonine dehydratase: 134858391; L-serine/L-threonine ammonia-lyase: 134873360, sdsl.
2-Oxoglutarate <=> L-Glutamate. L-Alanine + 2-Oxoglutarate <=> Pyruvate + L-Glutamate (R00258, EC 2.6.1.2). Catalysed by alanine transaminase: gpt2 (134863267), gpt (134865603), 134866259, 134870165, 134870166, si:ch211-217a12.1 (134883883).
(S)-1-Pyrroline-5-carboxylate => L-Proline. L-Proline + NAD+ <=> (S)-1-Pyrroline-5-carboxylate + NADH + H+ (R01248, EC 1.5.1.2). Catalysed by pyrroline-5-carboxylate reductase: 134865095, pycr3, pycr1a.
L-Phenylalanine => L-Tyrosine. Tetrahydrobiopterin + L-Phenylalanine + Oxygen <=> Dihydrobiopterin + L-Tyrosine + H2O (R01795, EC 1.14.16.1). Catalysed by phenylalanine-4-hydroxylase: pah (134879370).
L-Leucine <=> 4-Methyl-2-oxopentanoate. L-Leucine + 2-Oxoglutarate <=> 4-Methyl-2-oxopentanoate + L-Glutamate (R01090, EC 2.6.1.42). Catalysed by branched-chain amino acid aminotransferase: bcat2.

The pathway described above: Biosynthesis of amino acids - Eleginops maclovinus (Patagonian blennie)
KEGG pathway emac01230
Class: Pathway map

This map presents a modular architecture of the biosynthesis pathways of twenty amino acids, which may be viewed as consisting of the core part and its extensions. The core part is the KEGG module for conversion of three-carbon compounds from glyceraldehyde-3P to pyruvate, together with the pathways around serine and glycine. This KEGG module is the most conserved one in the KEGG MODULE database and is found in almost all the completely sequenced genomes. The extensions are the pathways containing the reaction modules RM001, RM033, RM032, and RM002 for biosynthesis of branched-chain amino acids (left) and basic amino acids (bottom), and the pathways for biosynthesis of histidine and aromatic amino acids (top right). It is interesting to note that the so-called essential amino acids that cannot be synthesized in human and other organisms generally appear in these extensions. Furthermore, the bottom extension of basic amino acids appears to be most divergent containing multiple pathways for lysine biosynthesis and multiple gene sets for arginine biosynthesis.

## Modules complete in this genome
Serine biosynthesis, glycerate-3P => serine (M00020)
Urea cycle (M00029)
Cysteine biosynthesis, homocysteine + serine => cysteine (M00338)
Citrate cycle, first carbon oxidation, oxaloacetate => 2-oxoglutarate (M00010)
Glycolysis, core module involving three-carbon compounds (M00002)
PRPP biosynthesis, ribose-5P => PRPP (M00005)
Pentose phosphate pathway, non-oxidative phase, fructose-6P => ribose-5P (M00007)
Proline biosynthesis, glutamate => proline (M00015)
Arginine biosynthesis, ornithine => arginine (M00844)
